Citric acid cycle in Helicobacter pylori GAM260BSi
Subsystem of AGORA2 Helicobacter pylori GAM260BSi, a genome-scale metabolic model of Helicobacter pylori GAM260BSi, version 2.01. It holds 15 reactions and 18 genes.
Reactions are grouped by the subsystem they have in other AGORA2 strains.

reaction | equation | compartment | EC | gene rule | PMID
aconitase (half-reaction A, Citrate hydro-lyase) | Citrate ⇌ cis-Aconitate + H2O | cytoplasm | 4.2.1.3 | HMPREF1418_RS08025 | -
aconitase (half-reaction B, Isocitrate hydro-lyase) | cis-Aconitate + H2O ⇌ Isocitrate | cytoplasm | 4.2.1.3 | HMPREF1418_RS08025 | -
Isocitrate Dehydrogenase (NADP) | Isocitrate + NADP+ → 2-Oxoglutarate + CO2 + NADPH | cytoplasm | 1.1.1.42 | 1159046.3.674_7.peg | -
2-oxoglutarate synthase (rev) | CO2 + Reduced ferredoxin + Succinyl-CoA ⇌ 2-Oxoglutarate + CoA + Oxidized ferredoxin + H+ | cytoplasm | 1.2.7.3 | 1159046.3.525_16.peg or 1159046.3.526_14.peg or 1159046.3.527_15.peg or 1159046.3.528_17.peg | -
Oxaloacetate synthase, reversible | Citrate + CoA + H+ ⇌ Acetyl-CoA + H2O + Oxaloacetate | cytoplasm | 2.3.3.1, 2.3.3.3, 4.1.3.7 | 1159046.3.673.peg | -
(S)-Malate:FAD oxidoreductase | FAD + L-malate ⇌ FADH2 + Oxaloacetate | cytoplasm | 1.1.5.4 | HMPREF1418_RS05305 or WP_001954518.1 | -
ITP oxaloacetate carboxy lyase adding ITP phosphoenolpyruvate forming, irreversible | ITP(3-) + Oxaloacetate → CO2 + IDP(3-) + Phosphoenolpyruvate | cytoplasm | - | HMPREF1418_RS02520 or WP_001954033.1 | -
succinate dehyrdogenase | FADH2 + Ubiquinone-8 ⇌ FAD + Ubiquinol-8 | cytoplasm | 1.3.99.1 | HMPREF1418_RS05790 and HMPREF1418_RS05785 | -
fumarate reductase | Fumarate + Menaquinol 8 → Menaquinone 8 + Succinate | cytoplasm | 1.3.99.1 | 1159046.3.1536_22.peg or 1159046.3.1537_25.peg | -
Malate dehydrogenase (menaquinone 8 as acceptor) | L-malate + Menaquinone 8 → Menaquinol 8 + Oxaloacetate | cytoplasm | 1.1.5.4 | 1159046.3.1435_40.peg | -
succinate dehydrogenase | FAD + Succinate ⇌ FADH2 + Fumarate | cytoplasm | 1.3.5.2 | (HMPREF1418_RS05790 and HMPREF1418_RS05785 and unknown gene) or WP_001954593.1 | -
fumarate reductase | 2-Demethylmenaquinol 8 + Fumarate → 2-Demethylmenaquinone 8 + Succinate | cytoplasm | 1.3.99.1 | 1159046.3.1536_22.peg or 1159046.3.1537_25.peg | -
fumarate reductase | Fumarate + Ubiquinol-8 → Ubiquinone-8 + Succinate | cytoplasm | 1.3.99.1 | - | -
Fumarase | Fumarate + H2O ⇌ L-malate | cytoplasm | 4.2.1.2 | 1159046.3.1051_36.peg | -
Malate dehydrogenase (ubiquinone 8 as acceptor) | L-malate + Ubiquinone-8 → Oxaloacetate + Ubiquinol-8 | cytoplasm | 1.1.5.4 | 1159046.3.1435_40.peg | -

Genes: HMPREF1418_RS08025, 1159046.3.1536_22.peg, 1159046.3.1537_25.peg, 1159046.3.1051_36.peg, 1159046.3.674_7.peg, HMPREF1418_RS05305, WP_001954518.1, 1159046.3.1435_40.peg, HMPREF1418_RS02520, WP_001954033.1, 1159046.3.673.peg, 1159046.3.525_16.peg, 1159046.3.526_14.peg, 1159046.3.527_15.peg, 1159046.3.528_17.peg, HMPREF1418_RS05790, HMPREF1418_RS05785, WP_001954593.1